Skeletal Muscle ['T3(81363)'] (ACabbia/tissueModels-distance): Starch and sucrose metabolism
Organism: an organism or community that the file does not name
15 reactions and 19 genes.
The model file names no subsystems; reactions are grouped by the subsystem or pathway that their identifiers have in BiGG, VMH, KEGG or MetaCyc, so a group may be only a fragment of its pathway.

1. alpha-amylase, extracellular (strch1 -> strch2) (AMY1e)
   8 water + starch, structure 1 (1,6-{7[1,4-Glc], 4[1,4-Glc]}) → 8 D-glucopyranose + starch, structure 2 (1,6-{2[1,4-Glc], [1,4-Glc]})  (extracellular space)
   Genes: HGNC:478 or HGNC:476 or HGNC:474 or HGNC:475 or HGNC:474 or HGNC:477

2. RE0915 (RE0915E)
   water + maltotetraose ⇌ D-glucopyranose + alpha-maltotriose  (extracellular space)
   Genes: HGNC:30502 or HGNC:474 or HGNC:475 or HGNC:476 or HGNC:477 or HGNC:478

3. RE0926 (RE0926E), EC 3.2.1.20, 3.2.1.74
   water + alpha-maltopentaose ⇌ D-glucopyranose + maltotetraose  (extracellular space)
   Genes: HGNC:30502 or HGNC:474 or HGNC:475 or HGNC:476 or HGNC:477 or HGNC:478

4. RE0935 (RE0935E), EC 3.2.1.20
   water + alpha-maltohexaose ⇌ D-glucopyranose + alpha-maltopentaose  (extracellular space)
   Genes: HGNC:30502 or HGNC:474 or HGNC:475 or HGNC:476 or HGNC:477 or HGNC:478

5. RE0944 (RE0944E), EC 3.2.1.20
   water + maltoheptaose ⇌ D-glucopyranose + alpha-maltohexaose  (extracellular space)
   Genes: HGNC:30502 or HGNC:474 or HGNC:475 or HGNC:476 or HGNC:477 or HGNC:478

6. RE0958 (RE0958E)
   maltodecaose + water ⇌ maltononaose + D-glucopyranose  (extracellular space)
   Genes: HGNC:30502 or HGNC:474 or HGNC:475 or HGNC:476 or HGNC:477 or HGNC:478

7. oligo-1,6-glucosidase (strch2 ->strch3), extracellular (O16G2e)
   water + starch, structure 2 (1,6-{2[1,4-Glc], [1,4-Glc]}) → D-glucopyranose + maltose  (extracellular space)
   Genes: HGNC:10856

8. alpha-amylase, extracellular (glygn2 -> glygn4) (AMY2e)
   glycogen, structure 2 (glycogenin-1,6-{7[1,4-Glc], 4[1,4-Glc]}) + 8 water → 8 D-glucopyranose + glycogen, structure 4 (glycogenin-1,6-{2[1,4-Glc], [1,4-Glc]})  (extracellular space)
   Genes: HGNC:478 or HGNC:476 or HGNC:474 or HGNC:475 or HGNC:474 or HGNC:477

9. UDPglucose pyrophosphohydrolase (UDPGP), EC 3.6.1.45, 3.6.1.8, 3.6.1.9
   water + UDP-D-glucose(2-) → alpha-D-glucose 1-phosphate(2-) + 2 proton + UMP(2-)  (cytoplasm)
   Genes: HGNC:3356 or HGNC:3357 or HGNC:3358

10. glycogenin self-glucosylation (GGNG)
   Tyr-194 of apo-glycogenin protein (primer for glycogen synthesis) + 8 UDP-D-glucose(2-) → primed glycogenin (glycogenin-8[1,4-Glc]) + 8 proton + 8 UDP(3-)  (cytoplasm)
   Genes: (HGNC:4699 and HGNC:4706) or (HGNC:4699 and HGNC:4707) or (HGNC:4700 and HGNC:4706) or (HGNC:4700 and HGNC:4707)

11. glycogen synthase (ggn -> glygn1) (GLGNS1)
   primed glycogenin (glycogenin-8[1,4-Glc]) + 3 UDP-D-glucose(2-) → glycogen, structure 1 (glycogenin-11[1,4-Glc]) + 3 proton + 3 UDP(3-)  (cytoplasm)
   Genes: (HGNC:4699 and HGNC:4706) or (HGNC:4699 and HGNC:4707) or (HGNC:4700 and HGNC:4706) or (HGNC:4700 and HGNC:4707)

12. 1,4-alpha-glucan branching enzyme (glygn1 -> glygn2) (GLBRAN)
   glycogen, structure 1 (glycogenin-11[1,4-Glc]) → glycogen, structure 2 (glycogenin-1,6-{7[1,4-Glc], 4[1,4-Glc]})  (cytoplasm)
   Genes: HGNC:4180

13. glycogen phosphorylase (glygn2 -> dxtrn) (GLPASE1)
   glycogen, structure 2 (glycogenin-1,6-{7[1,4-Glc], 4[1,4-Glc]}) + 3 hydrogenphosphate → phosphorylase-limit dextrin (glycogenin-1,6{4[1,4-Glc], 4[1,4-Glc]}) + 3 alpha-D-glucose 1-phosphate(2-)  (cytoplasm)
   Genes: HGNC:9723 or HGNC:9725 or HGNC:9726

14. glycogen debranching enzyme (GLDBRAN)
   phosphorylase-limit dextrin (glycogenin-1,6{4[1,4-Glc], 4[1,4-Glc]}) + water → D-glucopyranose + glycogen, structure 3 (glycogenin-7[1,4-Glc])  (cytoplasm)
   Genes: HGNC:321

15. glycogen phosphorylase (amyls -> glc-D) (GLPASE2)
   glycogen, structure 3 (glycogenin-7[1,4-Glc]) + 7 water → Tyr-194 of apo-glycogenin protein (primer for glycogen synthesis) + 7 D-glucopyranose  (cytoplasm)
   Genes: HGNC:9723 or HGNC:9725 or HGNC:9726

Genes: HGNC:478, HGNC:476, HGNC:474, HGNC:475, HGNC:477, HGNC:4699, HGNC:4706, HGNC:4707, HGNC:4700, HGNC:4180, HGNC:321, HGNC:9723, HGNC:9725, HGNC:9726, HGNC:10856, HGNC:3356, HGNC:3357, HGNC:3358, HGNC:30502